Selenocompound metabolism in Pseudomonas putida
Subsystem of 303.754 (emmamglass/ProbioticsAndWomensHealth), a genome-scale metabolic model of Pseudomonas putida. It holds 9 reactions and 32 genes.
The model file names no subsystems; reactions are grouped by the subsystem or pathway that their identifiers have in BiGG, VMH, KEGG or MetaCyc, so a group may be only a fragment of its pathway.
Identifiers like rpe:RPE_1761 are KEGG genes, often of other species, which seem to stand in for this genome's matching genes.

1. ATP:selenate adenylyltransferase, EC 2.7.7.4
   Selenate + ATP ⇌ PPi + Adenylylselenate  (cytosol)
   Genes: rpe:RPE_1761 or pmob:HG718_01310 or actp:B6G06_02445 or maqu:Maq22A_c18930 or bacq:DOE78_18915 or ppt:PPS_4388 or acry:AC20117_02190 or mno:Mnod_1799 or ppuh:B479_22075 or nio:NITINOP_1277 or cdq:BOQ54_18705 or rbs:RHODOSMS8_02759 or nja:NSJP_1464

2. 5-methyltetrahydropteroyltri-L-glutamate:L-selenohomocysteine Se-methyltransferase, EC 2.1.1.13, 2.1.1.14
   Selenohomocysteine + 5-Methyltetrahydropteroyltri-L-glutamate ⇌ Selenomethionine + Tetrahydropteroyltri-L-glutamate  (cytosol)
   Genes: gry:D7I44_01340 or ppuh:B479_22465 or daa:AKL17_2636 or ppt:PPS_1961

3. Selenomethionine methanethiol-lyase (deaminating), EC 4.4.1.1, 4.4.1.11
   Selenomethionine + H2O ⇌ Methaneselenol + NH3 + 2-Oxobutyrate  (cytosol)
   Genes: ppuh:B479_19660 or cbi:CLJ_B0032 or ppuh:B479_22055

4. methaneselenol:NADP+ oxidoreductase, EC 1.8.1.9
   Methylselenic acid + 2 NADPH + 3 H+ ⇌ Methaneselenol + 2 H2O + 2 NADP  (cytosol)
   Genes: ton:TON_1603 or ipo:Ilyop_2474 or sali:L593_11230 or acti:UA75_19430 or salr:FQU85_11905 or git:C6V83_10585 or mhib:MHIB_16910 or fae:FAES_1152

5. Se-methyl-L-selenocysteine methaneselenol-lyase (deaminating; pyruvate-forming), EC 4.4.1.16
   Se-Methylselenocysteine + H2O ⇌ NH3 + Pyruvate + Methaneselenol  (cytosol)
   Genes: ppuh:B479_19660

6. Hydrogen selenide:NADP+ oxidoreductase, EC 1.8.1.-, 1.8.1.9
   Selenite + 3 NADPH + 4 H+ ⇌ 3 H2O + 3 NADP + Selenide  (cytosol)
   Genes: ton:TON_1603 or ipo:Ilyop_2474 or sali:L593_11230 or acti:UA75_19430 or salr:FQU85_11905 or git:C6V83_10585 or mhib:MHIB_16910 or fae:FAES_1152

7. Selenide,Water Dikinase, EC 2.7.9.3
   H2O + ATP + Selenide ⇌ Selenophosphate + Phosphate + AMP + H+  (cytosol)
   Genes: ppuh:B479_04600 or pud:G9Q38_09400

8. Selenocysteine synthase, EC 2.9.1.1
   L-Seryl-tRNA(Sec) + Selenophosphate ⇌ L-Selenocysteinyl-tRNA(Sec) + Phosphate + 2 H+  (cytosol)
   Genes: ppuh:B479_02955

9. O-phosphorylhomoserine phosphate-lyase (adding selenocysteine), EC 2.5.1.48
   O-Phosphorylhomoserine + Selenocysteine ⇌ Phosphate + Selenocystathionine  (cytosol)
   Genes: ppuh:B479_03745